# Sulfur relay system - Corynebacterium glutamicum K051
KEGG pathway cgu04122
Organism: Corynebacterium glutamicum K051 (Prokaryotes > Bacteria > Actinomycetota > Corynebacterium)
Genes are placed on KEGG's reference pathway by orthology. The organism may not use every step.
Class: Genetic Information Processing > Folding, sorting and degradation

[Interactions and regulation (reference wiring, genes placed by orthology)]
NifS1/WA5_1022 [iscS] activates ThtR/SseA2/SseA1.
WA5_0212 [moaD] binds MoeB/ThiF.
WA5_0212 [moaD] activates MoaE.
NifS1/WA5_1022 [iscS] activates MoeB/ThiF.

[Genes]
WA5_1022: cysteine sulfinate desulfinase [K04487; EC 2.8.1.7]
NifS1 (WA5_1184): cysteine sulfinate desulfinase [K04487; EC 2.8.1.7]
ThtR (WA5_0671): thiosulfate sulfurtransferase [K01011; EC 2.8.1.1, 2.8.1.2]
SseA2 (WA5_1369): rhodanese-related sulfurtransferase [K01011; EC 2.8.1.1, 2.8.1.2]
SseA1 (WA5_2678): thiosulfate sulfurtransferase [K01011; EC 2.8.1.1, 2.8.1.2]
TrmU (WA5_1192): tRNA (5-methylaminomethyl-2-thiouridylate)-methyltransferase [K00566; EC 2.8.1.13]
MoaE (WA5_0206): molybdopterin converting factor, large subunit [K03635; EC 2.8.1.12]
MoaA (WA5_1150): molybdenum cofactor biosynthesis protein A [K03639; EC 4.1.99.22]
WA5_0212: hypothetical protein [K03636]
MoeB (WA5_0205): molybdopterin biosynthesis protein MoeB [K21147; EC 2.7.7.80, 2.7.7.-, 2.8.1.11, 2.8.1.-]
ThiF (WA5_1965): molybdopterin biosynthesis protein MoeB [K21147; EC 2.7.7.80, 2.7.7.-, 2.8.1.11, 2.8.1.-]
MoaC (WA5_0208): molybdenum cofactor biosynthesis protein C [K03637; EC 4.6.1.17]
ThiS (WA5_1963): sulfur transfer protein [K03154]
